Biosynthesis of 12-, 14- and 16-membered macrolides in Streptomyces leeuwenhoekii
Subsystem of 1437453.6 (emmamglass/ProbioticsAndWomensHealth), a genome-scale metabolic model of Streptomyces leeuwenhoekii. It holds 29 reactions and 11 genes.
The model file names no subsystems; reactions are grouped by the subsystem or pathway that their identifiers have in BiGG, VMH, KEGG or MetaCyc, so a group may be only a fragment of its pathway.
Identifiers like sma:SAVERM_943 are KEGG genes, often of other species, which seem to stand in for this genome's matching genes.

1. R06483 (rxn15629_c)
   7 Malonyl-CoA + Isobutyryl-CoA + 5 L-methylmalonyl-CoA + 9 NADPH + 21 H+ <=> 6,8a-Seco-6,8a-deoxy-5-oxoavermectin ''1b'' aglycone + 6 H2O + 9 NADP + 13 CoA + 12 CO2  (cytosol)
   Genes: sma:SAVERM_943 or sma:SAVERM_939 or sma:SAVERM_942

2. R06482 (rxn15627_c)
   9 NADPH + 21 H+ + 7 Malonyl-CoA + Isobutyryl-CoA + 5 L-methylmalonyl-CoA <=> 6,8a-Seco-6,8a-deoxy-5-oxoavermectin ''2b'' aglycone + 5 H2O + 9 NADP + 13 CoA + 12 CO2  (cytosol)
   Genes: sma:SAVERM_943 or sma:SAVERM_939 or sma:SAVERM_942

3. R06480 (rxn15623_c)
   2-Methylbutyryl-CoA + 9 NADPH + 21 H+ + 7 Malonyl-CoA + 5 L-methylmalonyl-CoA <=> 6,8a-Seco-6,8a-deoxy-5-oxoavermectin ''2a'' aglycone + 5 H2O + 9 NADP + 13 CoA + 12 CO2  (cytosol)
   Genes: sma:SAVERM_943 or sma:SAVERM_939 or sma:SAVERM_942

4. R06481 (rxn15625_c)
   9 NADPH + 21 H+ + 7 Malonyl-CoA + 2-Methylbutyryl-CoA + 5 L-methylmalonyl-CoA <=> 6,8a-Seco-6,8a-deoxy-5-oxoavermectin ''1a'' aglycone + 6 H2O + 9 NADP + 13 CoA + 12 CO2  (cytosol)
   Genes: sma:SAVERM_943 or sma:SAVERM_939 or sma:SAVERM_942

5. rxn04323 (rxn04323_c), EC 1.14.13.185
   YC-17 + NADPH + O2 + H+ => Neomethymycin + H2O + NADP  (cytosol)
   Genes: ag:AAC68886

6. rxn04324 (rxn04324_c)
   NADPH + O2 + H+ + YC-17 => Methymycin + H2O + NADP  (cytosol)
   Genes: ag:AAC68886

7. rxn04325 (rxn04325_c)
   Narbomycin + NADPH + O2 + H+ => Pikromycin + H2O + NADP  (cytosol)
   Genes: ag:AAC68886

8. R06449 (rxn15616_c)
   5-O-beta-D-Mycaminosyltylactone + 3 NADPH + 3 O2 + 3 H+ => 5-O-beta-D-Mycaminosyltylonolide + 4 H2O + 3 NADP  (cytosol)
   Genes: ag:AAA21341

9. R06458 (rxn15619_c)
   5 NADPH + 11 H+ + Malonyl-CoA + 5 L-methylmalonyl-CoA => 10-Deoxymethynolide + 2 H2O + 5 NADP + 6 CoA + 6 CO2  (cytosol)
   Genes: ag:AAC69329 or ag:AAC69330

10. R06459 (rxn15621_c)
   5 NADPH + 12 H+ + Malonyl-CoA + 6 L-methylmalonyl-CoA => Narbonolide + 2 H2O + 5 NADP + 7 CoA + 7 CO2  (cytosol)
   Genes: ag:AAC69329 or ag:AAC69330

11. Propanoyl-Coa:(2S)-Methylmalonyl-Coa Malonyltransferase (Cyclizing) (rxn14196_c), EC 2.3.1.94
   6 Methylmalonyl-CoA + 6 NADPH + 12 H+ + Propionyl-CoA => 6-Deoxyerythronolide B + H2O + 6 NADP + 7 CoA + 6 CO2  (cytosol)
   Genes: sen:SACE_0721

12. rxn04359 (rxn04359_c), EC 2.4.1.-
   dTDP-L-oleandrose + Avermectin A1b aglycone <=> Avermectin A1b monosaccharide + dTDP  (cytosol)
   Genes: sma:SAVERM_945

13. rxn04360 (rxn04360_c), EC 2.4.1.-
   dTDP-L-oleandrose + Avermectin A1b monosaccharide <=> Avermectin A1b + dTDP  (cytosol)
   Genes: sma:SAVERM_945

14. rxn04357 (rxn04357_c), EC 2.4.1.-
   Avermectin B1b aglycone + dTDP-L-oleandrose <=> Avermectin B1b monosaccharide + dTDP  (cytosol)
   Genes: sma:SAVERM_945

15. rxn04351 (rxn04351_c), EC 2.4.1.-
   Avermectin A1a aglycone + dTDP-L-oleandrose <=> Avermectin A1a monosaccharide + dTDP  (cytosol)
   Genes: sma:SAVERM_945

16. rxn04347 (rxn04347_c), EC 2.4.1.-
   Avermectin A2a aglycone + dTDP-L-oleandrose <=> Avermectin A2a monosaccharide + dTDP  (cytosol)
   Genes: sma:SAVERM_945

17. rxn04350 (rxn04350_c), EC 2.4.1.-
   Avermectin B1a monosaccharide + dTDP-L-oleandrose <=> Avermectin B1a + dTDP  (cytosol)
   Genes: sma:SAVERM_945

18. rxn04346 (rxn04346_c), EC 2.4.1.-
   Avermectin B2a monosaccharide + dTDP-L-oleandrose <=> Avermectin B2a + dTDP  (cytosol)
   Genes: sma:SAVERM_945

19. rxn04352 (rxn04352_c), EC 2.4.1.-
   dTDP-L-oleandrose + Avermectin A1a monosaccharide <=> Avermectin A1a + dTDP  (cytosol)
   Genes: sma:SAVERM_945

20. rxn04354 (rxn04354_c), EC 2.4.1.-
   Avermectin B2b monosaccharide + dTDP-L-oleandrose <=> Avermectin B2b + dTDP  (cytosol)
   Genes: sma:SAVERM_945

21. rxn04356 (rxn04356_c), EC 2.4.1.-
   Avermectin A2b monosaccharide + dTDP-L-oleandrose <=> Avermectin A2b + dTDP  (cytosol)
   Genes: sma:SAVERM_945

22. rxn04349 (rxn04349_c), EC 2.4.1.-
   Avermectin B1a aglycone + dTDP-L-oleandrose <=> Avermectin B1a monosaccharide + dTDP  (cytosol)
   Genes: sma:SAVERM_945

23. rxn04345 (rxn04345_c), EC 2.4.1.-
   Avermectin B2a aglycone + dTDP-L-oleandrose <=> Avermectin B2a monosaccharide + dTDP  (cytosol)
   Genes: sma:SAVERM_945

24. rxn04358 (rxn04358_c), EC 2.4.1.-
   dTDP-L-oleandrose + Avermectin B1b monosaccharide <=> Avermectin B1b + dTDP  (cytosol)
   Genes: sma:SAVERM_945

25. rxn04355 (rxn04355_c), EC 2.4.1.-
   Avermectin A2b aglycone + dTDP-L-oleandrose <=> Avermectin A2b monosaccharide + dTDP  (cytosol)
   Genes: sma:SAVERM_945

26. rxn04348 (rxn04348_c), EC 2.4.1.-
   dTDP-L-oleandrose + Avermectin A2a monosaccharide <=> Avermectin A2a + dTDP  (cytosol)
   Genes: sma:SAVERM_945

27. rxn04353 (rxn04353_c), EC 2.4.1.-
   Avermectin B2b aglycone + dTDP-L-oleandrose <=> Avermectin B2b monosaccharide + dTDP  (cytosol)
   Genes: sma:SAVERM_945

28. R06453 (rxn15617_c)
   6 NADPH + 13 H+ + Malonyl-CoA + 6 L-methylmalonyl-CoA => H2O + 6 NADP + 7 CoA + 7 CO2 + 8,8a-Deoxyoleandolide  (cytosol)
   Genes: ag:AAF82408

29. 8,8a-deoxyoleandolide monooxygenase (rxn23243_c), EC 1.14.13.-
   8,8a-Deoxyoleandolide + NADPH + O2 <=> Oleandolide + H2O + NADP + H+  (cytosol)
   Genes: ag:AAA92553